Model Exported from COBRA Toolbox (hongzhonglu/yeast_GEM_multi_omics_analysis): Phenylalanine, tyrosine and tryptophan biosynthesis
Organism: Saccharomyces cerevisiae S288C
18 reactions and 13 genes.

1. 2-deoxy-D-arabino-heptulosonate 7-phosphate synthetase
   D-erythrose 4-phosphate + H2O + phosphoenolpyruvate => 7-phospho-2-dehydro-3-deoxy-D-arabino-heptonic acid + phosphate  (cytoplasm)
   Genes: ARO3 or ARO4

2. 3-deoxy-D-arabino-heptulosonate 7-phosphate synthetase
   D-erythrose 4-phosphate + H2O + phosphoenolpyruvate => 7-phospho-2-dehydro-3-deoxy-D-arabino-heptonic acid + phosphate  (cytoplasm)
   Genes: ARO4 or ARO3

3. 3-dehydroquinate synthase
   7-phospho-2-dehydro-3-deoxy-D-arabino-heptonic acid => 3-dehydroquinate + phosphate  (cytoplasm)
   Genes: ARO1

4. 3-dehydroquinate dehydratase
   3-dehydroquinate => 3-dehydroshikimate + H2O  (cytoplasm)
   Genes: ARO1

5. shikimate dehydrogenase
   3-dehydroshikimate + H+ + NADPH => NADP(+) + shikimate  (cytoplasm)
   Genes: ARO1

6. prephenate dehydrogenase (NADP)
   NADP(+) + prephenate => 3-(4-hydroxyphenyl)pyruvate + CO2 + NADPH  (cytoplasm)
   Genes: TYR1

7. shikimate kinase
   ATP + shikimate => 3-phosphoshikimic acid + ADP + H+  (cytoplasm)
   Genes: ARO1

8. 3-phosphoshikimate 1-carboxyvinyltransferase
   3-phosphoshikimic acid + phosphoenolpyruvate => 5-O-(1-carboxyvinyl)-3-phosphoshikimic acid + phosphate  (cytoplasm)
   Genes: ARO1

9. chorismate synthase
   5-O-(1-carboxyvinyl)-3-phosphoshikimic acid => chorismate + phosphate  (cytoplasm)
   Genes: ARO2

10. anthranilate synthase
   chorismate + L-glutamine => anthranilate + H+ + L-glutamate + pyruvate  (cytoplasm)
   Genes: TRP2 and TRP3

11. anthranilate phosphoribosyltransferase
   anthranilate + PRPP => diphosphate + N-(5-phospho-beta-D-ribosyl)anthranilate  (cytoplasm)
   Genes: TRP4

12. phosphoribosylanthranilate isomerase
   N-(5-phospho-beta-D-ribosyl)anthranilate => 1-(2-carboxyphenylamino)-1-deoxy-D-ribulose 5-phosphate  (cytoplasm)
   Genes: TRP1

13. indole-3-glycerol-phosphate synthase
   1-(2-carboxyphenylamino)-1-deoxy-D-ribulose 5-phosphate + H+ => 1-C-(indol-3-yl)glycerol 3-phosphate + CO2 + H2O  (cytoplasm)
   Genes: TRP3

14. tryptophan synthase (indoleglycerol phosphate)
   1-C-(indol-3-yl)glycerol 3-phosphate + L-serine => glyceraldehyde 3-phosphate + H2O + L-tryptophan  (cytoplasm)
   Genes: TRP5

15. tryptophan transaminase
   2-oxoglutarate + L-tryptophan => indole-3-pyruvate + L-glutamate  (cytoplasm)
   Genes: ARO8

16. phenylalanine transaminase
   2-oxoglutarate + L-phenylalanine <=> keto-phenylpyruvate + L-glutamate  (cytoplasm)
   Genes: ARO8
   Note: MetaNetX ID curated (PR #220)

17. chorismate mutase
   chorismate => prephenate  (cytoplasm)
   Genes: ARO7

18. prephenate dehydratase
   H+ + prephenate => CO2 + H2O + keto-phenylpyruvate  (cytoplasm)
   Genes: PHA2
   Note: MetaNetX ID curated (PR #220)

Genes: ARO3, ARO4, ARO1, TRP4, TRP2, TRP3, ARO7, ARO2, ARO8, TRP1, PHA2, TYR1, TRP5